arginine synthesis in Arabidopsis thaliana
Subsystem of ArabidopsisCoreModel (emilpaulitz/PCM), a genome-scale metabolic model of Arabidopsis thaliana. It holds 8 reactions and 7 genes.

1. A-Glu kinase (No1) (AGluKNo1)
   ATP [chloroplast] + Acetylglutamate [chloroplast] + 8.8889e-06 prot_Q9SCL7 [cytosol] -> ADP [chloroplast] + Acetylglutamate 5-phosphate [chloroplast]
   Genes: NAGK

2. A-GluP reductase (No1) (AGluPR_hNo1)
   H+ [chloroplast] + NADPH [chloroplast] + Acetylglutamate 5-phosphate [chloroplast] + 0.00018805 prot_Q93Z70 [cytosol] -> NADP+ [chloroplast] + Orthophosphate [chloroplast] + Acetylglutamate 5-semialdehyde [chloroplast]
   Genes: AT2G19940

3. A-Orn transaminase (No1) (AOrnTA_hNo1)
   L-Glutamate [chloroplast] + Acetylglutamate 5-semialdehyde [chloroplast] + 0.00017921 prot_Q9M8M7 [cytosol] -> 2-Oxoglutarate [chloroplast] + Acetylornithine [chloroplast]
   Genes: WIN1

4. A-Orn:A-Glu acetyltransferase (No1) (AOrnAGluAcT_hNo1)
   L-Glutamate [chloroplast] + Acetylornithine [chloroplast] + 0.0012626 prot_Q9ZUR7 [cytosol] -> Acetylglutamate [chloroplast] + L-Ornithine [chloroplast]
   Genes: AT2G37500

5. Orn carbamoyltransferase (No1) (OrnCMT_hNo1)
   H+ [chloroplast] + L-Ornithine [chloroplast] + Carbamoyl phosphate [chloroplast] + 2.9488e-06 prot_O50039 [cytosol] -> Orthophosphate [chloroplast] + Citrulline [chloroplast]
   Genes: OTC

6. Arg-SCA synthase (No1) (ArgSCAS_hNo1)
   ATP [chloroplast] + Citrulline [chloroplast] + L-Aspartate [chloroplast] + 1.6101e-05 prot_Q9SZX3 [cytosol] -> 3 H+ [chloroplast] + Diphosphate [chloroplast] + Adenosine 5-phosphate [chloroplast] + Argininosuccinate [chloroplast]
   Genes: AT4G24830

7. Arg-SCA lyase (No1) (ArgSCAL_hNo1)
   Argininosuccinate [chloroplast] + 9.4805e-08 prot_Q9LEU8 [cytosol] -> L-Arginine [chloroplast] + Fumarate [chloroplast]
   Genes: AT5G10920

8. Orn carbamoyltransferase (reversible) (No1) (OrnCMT_h_REVNo1)
   Orthophosphate [chloroplast] + Citrulline [chloroplast] + 3.4294e-05 prot_O50039 [cytosol] -> H+ [chloroplast] + L-Ornithine [chloroplast] + Carbamoyl phosphate [chloroplast]
   Genes: OTC

Genes: NAGK, AT2G19940, WIN1, AT2G37500, OTC, AT4G24830, AT5G10920